L-tryptophan biosynthesis in an organism or community that the file does not name
Subsystem of B_producta (DriesClose/Validation-PaRMMoSaHN), a genome-scale metabolic model of an organism or community that the file does not name. It holds 7 reactions and 9 genes.

reaction | equation | compartment | EC | gene rule | PMID
chorismate pyruvate-lyase (amino-accepting; anthranilate-forming) | NH3 + Chorismate => H2O + H+ + Pyruvate + Anthranilate | cytosol | 4.1.3.27 | (OCPOBL_04585 or OCPOBL_06115) and (OCPOBL_04590 or OCPOBL_06120) | -
N-(5-Phospho-D-ribosyl)anthranilate:pyrophosphate phosphoribosyl-transferase | PRPP + Anthranilate => PPi + H+ + N-5-phosphoribosyl-anthranilate | cytosol | 2.4.2.18 | - | -
N-(5-Phospho-beta-D-ribosyl)anthranilate ketol-isomerase | N-5-phosphoribosyl-anthranilate <=> 1-(2-carboxyphenylamino)-1-deoxyribulose 5-phosphate | cytosol | 5.3.1.24 | OCPOBL_06130 | -
1-(2-Carboxyphenylamino)-1-deoxy-D-ribulose-5-phosphate carboxy-lyase(cyclizing) | H+ + 1-(2-carboxyphenylamino)-1-deoxyribulose 5-phosphate => H2O + CO2 + Indoleglycerol phosphate | cytosol | 4.1.1.48 | OCPOBL_06125 | -
(1S,2R)-1-C-(indol-3-yl)glycerol 3-phosphate D-glyceraldehyde-3-phosphate-lyase | Indoleglycerol phosphate <=> indol + Glyceraldehyde3-phosphate | cytosol | 4.2.1.20 | (OCPOBL_04165 or OCPOBL_06135) and OCPOBL_06140 | -
L-serine hydro-lyase (adding indole; L-tryptophan-forming) | L-Serine + indol => H2O + L-Tryptophan | cytosol | 4.2.1.20 | (OCPOBL_04165 or OCPOBL_06135) and OCPOBL_06140 | -
Chorismate pyruvate-lyase (amino-accepting) | L-Glutamine + Chorismate => H+ + Pyruvate + L-Glutamate + Anthranilate | cytosol | 4.1.3.27 | (OCPOBL_04585 or OCPOBL_06115) and (OCPOBL_04590 or OCPOBL_06120) | -